Benzoxazinoid biosynthesis in Deinococcus peraridilitoris (strain DSM 19664 / LMG 22246 / CIP 109416 / KR-200)
Subsystem of Path2Models BMID000000142150, a genome-scale metabolic model of Deinococcus peraridilitoris (strain DSM 19664 / LMG 22246 / CIP 109416 / KR-200). It holds 1 reaction and 1 gene.
The model assigns no subsystems; reactions are grouped by the KEGG pathway of their KEGG reaction, so a group may be only a fragment of its pathway. Arrows are two-way because the pipeline did not curate directions.

1. (1S,2R)-1-C-(indol-3-yl)glycerol 3-phosphate D-glyceraldehyde-3-phosphate-lyase, EC 4.1.2.8, 4.2.1.20
   indole + D-glyceraldehyde 3-phosphate ⇌ (1S,2R)-1-C-(indol-3-yl)glycerol 3-phosphate(2-)  (intracellular)
   Genes: Deipe_3717
   KEGG R02340